# Biosynthesis of amino acids - Polaromonas sp. Pch-P
KEGG pathway poo01230
Organism: Polaromonas sp. Pch-P (Prokaryotes > Bacteria > Betaproteobacteria > Polaromonas)
Genes are placed on KEGG's reference pathway by orthology. The organism may not use every step.
Class: Pathway map

This map presents a modular architecture of the biosynthesis pathways of twenty amino acids, which may be viewed as consisting of the core part and its extensions. The core part is the KEGG module for conversion of three-carbon compounds from glyceraldehyde-3P to pyruvate, together with the pathways around serine and glycine. This KEGG module is the most conserved one in the KEGG MODULE database and is found in almost all the completely sequenced genomes. The extensions are the pathways containing the reaction modules RM001, RM033, RM032, and RM002 for biosynthesis of branched-chain amino acids (left) and basic amino acids (bottom), and the pathways for biosynthesis of histidine and aromatic amino acids (top right). It is interesting to note that the so-called essential amino acids that cannot be synthesized in human and other organisms generally appear in these extensions. Furthermore, the bottom extension of basic amino acids appears to be most divergent containing multiple pathways for lysine biosynthesis and multiple gene sets for arginine biosynthesis.

[Valine/isoleucine biosynthesis, pyruvate => valine / 2-oxobutanoate => isoleucine (module M00019, complete in this genome)]
1) Pyruvate => (S)-2-Acetolactate. (S)-2-Acetolactate + CO2 <=> 2 Pyruvate (R00226, EC 2.2.1.6). Catalysed by acetolactate synthase I/II/III large subunit: F7R28_11435, F7R28_14820; acetolactate synthase I/III small subunit: ilvN (F7R28_14815).
2) (S)-2-Acetolactate <=> 3-Hydroxy-3-methyl-2-oxobutanoic acid (R05071, EC 1.1.1.86). Catalysed by ketol-acid reductoisomerase: ilvC (F7R28_14810).
3) 3-Hydroxy-3-methyl-2-oxobutanoic acid => (R)-2,3-Dihydroxy-3-methylbutanoate. (R)-2,3-Dihydroxy-3-methylbutanoate + NADP+ <=> 3-Hydroxy-3-methyl-2-oxobutanoic acid + NADPH + H+ (R04440, EC 1.1.1.86). Catalysed by ketol-acid reductoisomerase: ilvC.
Alternative to steps 2-3: (S)-2-Acetolactate => (R)-2,3-Dihydroxy-3-methylbutanoate. (R)-2,3-Dihydroxy-3-methylbutanoate + NADP+ <=> (S)-2-Acetolactate + NADPH + H+ (R04439, EC 1.1.1.86). Catalysed by ketol-acid reductoisomerase: ilvC.
4) (R)-2,3-Dihydroxy-3-methylbutanoate => 3-Methyl-2-oxobutanoic acid. (R)-2,3-Dihydroxy-3-methylbutanoate <=> 3-Methyl-2-oxobutanoic acid + H2O (R04441, EC 4.2.1.9). Catalysed by dihydroxy-acid dehydratase: ilvD (F7R28_10785).
5) 3-Methyl-2-oxobutanoic acid <=> L-Valine. L-Valine + 2-Oxoglutarate <=> 3-Methyl-2-oxobutanoic acid + L-Glutamate (R01214, EC 2.6.1.42). Catalysed by branched-chain amino acid aminotransferase: F7R28_03660.
6) New starting compound: 2-Oxobutanoate => (S)-2-Aceto-2-hydroxybutanoate. Pyruvate + 2-Oxobutanoate <=> (S)-2-Aceto-2-hydroxybutanoate + CO2 (R08648, EC 2.2.1.6). Catalysed by acetolactate synthase I/II/III large subunit: F7R28_11435, F7R28_14820; acetolactate synthase I/III small subunit: ilvN.
7) (S)-2-Aceto-2-hydroxybutanoate <=> (R)-3-Hydroxy-3-methyl-2-oxopentanoate (R05069, EC 1.1.1.86). Catalysed by ketol-acid reductoisomerase: ilvC.
8) (R)-3-Hydroxy-3-methyl-2-oxopentanoate => (R)-2,3-Dihydroxy-3-methylpentanoate. (R)-2,3-Dihydroxy-3-methylpentanoate + NADP+ <=> (R)-3-Hydroxy-3-methyl-2-oxopentanoate + NADPH + H+ (R05068, EC 1.1.1.86). Catalysed by ketol-acid reductoisomerase: ilvC.
9) (R)-2,3-Dihydroxy-3-methylpentanoate => (S)-3-Methyl-2-oxopentanoic acid. (R)-2,3-Dihydroxy-3-methylpentanoate <=> (S)-3-Methyl-2-oxopentanoic acid + H2O (R05070, EC 4.2.1.9). Catalysed by dihydroxy-acid dehydratase: ilvD.
10) (S)-3-Methyl-2-oxopentanoic acid <=> L-Isoleucine. L-Isoleucine + 2-Oxoglutarate <=> (S)-3-Methyl-2-oxopentanoic acid + L-Glutamate (R02199, EC 2.6.1.42). Catalysed by branched-chain amino acid aminotransferase: F7R28_03660.

[Lysine biosynthesis, succinyl-DAP pathway, aspartate => lysine (module M00016, complete in this genome)]
1) L-Aspartate => 4-Phospho-L-aspartate. ATP + L-Aspartate <=> ADP + 4-Phospho-L-aspartate (R00480, EC 2.7.2.4). Catalysed by aspartate kinase: F7R28_10540.
2) 4-Phospho-L-aspartate => L-Aspartate 4-semialdehyde. L-Aspartate 4-semialdehyde + Orthophosphate + NADP+ <=> 4-Phospho-L-aspartate + NADPH + H+ (R02291, EC 1.2.1.11). Catalysed by aspartate-semialdehyde dehydrogenase: asd (F7R28_18295).
3) L-Aspartate 4-semialdehyde => (2S,4S)-4-Hydroxy-2,3,4,5-tetrahydrodipicolinate. L-Aspartate 4-semialdehyde + Pyruvate <=> (2S,4S)-4-Hydroxy-2,3,4,5-tetrahydrodipicolinate + H2O (R10147, EC 4.3.3.7). Catalysed by 4-hydroxy-tetrahydrodipicolinate synthase: dapA (F7R28_11295), F7R28_15260, F7R28_16385.
4) (2S,4S)-4-Hydroxy-2,3,4,5-tetrahydrodipicolinate => 2,3,4,5-Tetrahydrodipicolinate. 2,3,4,5-Tetrahydrodipicolinate + NAD+ + H2O <=> (2S,4S)-4-Hydroxy-2,3,4,5-tetrahydrodipicolinate + NADH + H+ (R04198, EC 1.17.1.8). Catalysed by 4-hydroxy-tetrahydrodipicolinate reductase: dapB (F7R28_01275). Alternatively: 2,3,4,5-Tetrahydrodipicolinate + NADP+ + H2O <=> (2S,4S)-4-Hydroxy-2,3,4,5-tetrahydrodipicolinate + NADPH + H+ (R04199, EC 1.17.1.8). Catalysed by 4-hydroxy-tetrahydrodipicolinate reductase: dapB.
5) 2,3,4,5-Tetrahydrodipicolinate => N-Succinyl-2-L-amino-6-oxoheptanedioate. Succinyl-CoA + 2,3,4,5-Tetrahydrodipicolinate + H2O <=> CoA + N-Succinyl-2-L-amino-6-oxoheptanedioate (R04365, EC 2.3.1.117). Catalysed by 2,3,4,5-tetrahydropyridine-2,6-dicarboxylate N-succinyltransferase: dapD (F7R28_13415).
6) N-Succinyl-2-L-amino-6-oxoheptanedioate => N-Succinyl-LL-2,6-diaminoheptanedioate. N-Succinyl-LL-2,6-diaminoheptanedioate + 2-Oxoglutarate <=> N-Succinyl-2-L-amino-6-oxoheptanedioate + L-Glutamate (R04475, EC 2.6.1.17). Catalysed by acetylornithine/N-succinyldiaminopimelate aminotransferase: F7R28_18045; N-succinyldiaminopimelate aminotransferase: F7R28_13420.
7) N-Succinyl-LL-2,6-diaminoheptanedioate => LL-2,6-Diaminoheptanedioate. N-Succinyl-LL-2,6-diaminoheptanedioate + H2O <=> Succinate + LL-2,6-Diaminoheptanedioate (R02734, EC 3.5.1.18). Catalysed by succinyl-diaminopimelate desuccinylase: dapE (F7R28_13405).
8) LL-2,6-Diaminoheptanedioate <=> meso-2,6-Diaminoheptanedioate (R02735, EC 5.1.1.7). Catalysed by diaminopimelate epimerase: dapF (F7R28_06445).
9) meso-2,6-Diaminoheptanedioate => L-Lysine. meso-2,6-Diaminoheptanedioate <=> L-Lysine + CO2 (R00451, EC 4.1.1.20). Catalysed by diaminopimelate decarboxylase: lysA (F7R28_20415).

[Histidine biosynthesis, PRPP => histidine (module M00026, complete in this genome)]
1) 5-Phospho-alpha-D-ribose 1-diphosphate => 1-(5-Phospho-D-ribosyl)-ATP. 1-(5-Phospho-D-ribosyl)-ATP + Diphosphate <=> ATP + 5-Phospho-alpha-D-ribose 1-diphosphate (R01071, EC 2.4.2.17). Catalysed by ATP phosphoribosyltransferase: F7R28_20280; ATP phosphoribosyltransferase regulatory subunit: F7R28_12580.
2) 1-(5-Phospho-D-ribosyl)-ATP => Phosphoribosyl-AMP. 1-(5-Phospho-D-ribosyl)-ATP + H2O <=> Phosphoribosyl-AMP + Diphosphate (R04035, EC 3.6.1.31). Catalysed by phosphoribosyl-ATP pyrophosphohydrolase: F7R28_20230.
3) Phosphoribosyl-AMP => 5-(5-Phospho-D-ribosylaminoformimino)-1-(5-phosphoribosyl)-imidazole-4-carboxamide. Phosphoribosyl-AMP + H2O <=> 5-(5-Phospho-D-ribosylaminoformimino)-1-(5-phosphoribosyl)-imidazole-4-carboxamide (R04037, EC 3.5.4.19). Catalysed by phosphoribosyl-AMP cyclohydrolase: hisI (F7R28_20235).
4) 5-(5-Phospho-D-ribosylaminoformimino)-1-(5-phosphoribosyl)-imidazole-4-carboxamide <=> N-(5'-Phospho-D-1'-ribulosylformimino)-5-amino-1-(5''-phospho-D-ribosyl)-4-imidazolecarboxamide (R04640, EC 5.3.1.16). Catalysed by phosphoribosylformimino-5-aminoimidazole carboxamide ribotide isomerase: hisA (F7R28_20250).
5) N-(5'-Phospho-D-1'-ribulosylformimino)-5-amino-1-(5''-phospho-D-ribosyl)-4-imidazolecarboxamide => D-erythro-1-(Imidazol-4-yl)glycerol 3-phosphate. N-(5'-Phospho-D-1'-ribulosylformimino)-5-amino-1-(5''-phospho-D-ribosyl)-4-imidazolecarboxamide + L-Glutamine <=> D-erythro-1-(Imidazol-4-yl)glycerol 3-phosphate + 1-(5'-Phosphoribosyl)-5-amino-4-imidazolecarboxamide + L-Glutamate (R04558, EC 4.3.2.10). Catalysed by imidazole glycerol-phosphate synthase subunit HisF: hisF (F7R28_05915), hisF (F7R28_20240); imidazole glycerol-phosphate synthase subunit HisH: hisH (F7R28_05920), hisH (F7R28_20255).
6) D-erythro-1-(Imidazol-4-yl)glycerol 3-phosphate => 3-(Imidazol-4-yl)-2-oxopropyl phosphate. D-erythro-1-(Imidazol-4-yl)glycerol 3-phosphate <=> 3-(Imidazol-4-yl)-2-oxopropyl phosphate + H2O (R03457, EC 4.2.1.19). Catalysed by imidazoleglycerol-phosphate dehydratase: hisB (F7R28_20260).
7) 3-(Imidazol-4-yl)-2-oxopropyl phosphate => L-Histidinol phosphate. L-Histidinol phosphate + 2-Oxoglutarate <=> 3-(Imidazol-4-yl)-2-oxopropyl phosphate + L-Glutamate (R03243, EC 2.6.1.9). Catalysed by histidinol-phosphate aminotransferase: F7R28_11695, F7R28_20265.
8) L-Histidinol phosphate => L-Histidinol. L-Histidinol phosphate + H2O <=> L-Histidinol + Orthophosphate (R03013, EC 3.1.3.15). Catalysed by histidinol-phosphatase: F7R28_17990.
9) L-Histidinol => L-Histidinal. L-Histidinol + NAD+ <=> L-Histidinal + NADH + H+ (R03012, EC 1.1.1.23). Catalysed by histidinol dehydrogenase: hisD (F7R28_20275).
10) L-Histidinal => L-Histidine. L-Histidinal + H2O + NAD+ <=> L-Histidine + NADH + H+ (R01163, EC 1.1.1.23). Catalysed by histidinol dehydrogenase: hisD.

[Shikimate pathway, phosphoenolpyruvate + erythrose-4P => chorismate (module M00022, complete in this genome)]
1) Phosphoenolpyruvate + D-Erythrose 4-phosphate => 2-Dehydro-3-deoxy-D-arabino-heptonate 7-phosphate. Phosphoenolpyruvate + D-Erythrose 4-phosphate + H2O <=> 2-Dehydro-3-deoxy-D-arabino-heptonate 7-phosphate + Orthophosphate (R01826, EC 2.5.1.54). Catalysed by 3-deoxy-7-phosphoheptulonate synthase: F7R28_06625.
2) 2-Dehydro-3-deoxy-D-arabino-heptonate 7-phosphate => 3-Dehydroquinate. 2-Dehydro-3-deoxy-D-arabino-heptonate 7-phosphate <=> 3-Dehydroquinate + Orthophosphate (R03083, EC 4.2.3.4). Catalysed by 3-dehydroquinate synthase: aroB (F7R28_20365).
3) 3-Dehydroquinate => 3-Dehydroshikimate. 3-Dehydroquinate <=> 3-Dehydroshikimate + H2O (R03084, EC 4.2.1.10). Catalysed by 3-dehydroquinate dehydratase II: F7R28_05415, aroQ (F7R28_09850).
4) 3-Dehydroshikimate => Shikimate. Shikimate + NADP+ <=> 3-Dehydroshikimate + NADPH + H+ (R02413, EC 1.1.1.25). Catalysed by shikimate dehydrogenase: aroE (F7R28_06590).
5) Shikimate => Shikimate 3-phosphate. ATP + Shikimate <=> ADP + Shikimate 3-phosphate (R02412, EC 2.7.1.71). Catalysed by shikimate kinase: F7R28_20370.
6) Shikimate 3-phosphate => 5-O-(1-Carboxyvinyl)-3-phosphoshikimate. Phosphoenolpyruvate + Shikimate 3-phosphate <=> Orthophosphate + 5-O-(1-Carboxyvinyl)-3-phosphoshikimate (R03460, EC 2.5.1.19). Catalysed by 3-phosphoshikimate 1-carboxyvinyltransferase: F7R28_09260.
7) 5-O-(1-Carboxyvinyl)-3-phosphoshikimate => Chorismate. 5-O-(1-Carboxyvinyl)-3-phosphoshikimate <=> Chorismate + Orthophosphate (R01714, EC 4.2.3.5). Catalysed by chorismate synthase: aroC (F7R28_09775).

[Tryptophan biosynthesis, chorismate => tryptophan (module M00023, complete in this genome)]
1) Chorismate => Anthranilate. Chorismate + Ammonia <=> Anthranilate + Pyruvate + H2O (R00985, EC 4.1.3.27). Catalysed by anthranilate synthase component I: F7R28_00880; anthranilate synthase component II: F7R28_00890. Alternatively: Chorismate + L-Glutamine <=> Anthranilate + Pyruvate + L-Glutamate (R00986, EC 4.1.3.27). Catalysed by anthranilate synthase component I: F7R28_00880; anthranilate synthase component II: F7R28_00890.
2) Anthranilate => N-(5-Phospho-D-ribosyl)anthranilate. N-(5-Phospho-D-ribosyl)anthranilate + Diphosphate <=> Anthranilate + 5-Phospho-alpha-D-ribose 1-diphosphate (R01073, EC 2.4.2.18). Catalysed by anthranilate phosphoribosyltransferase: trpD (F7R28_00905).
3) N-(5-Phospho-D-ribosyl)anthranilate <=> 1-(2-Carboxyphenylamino)-1-deoxy-D-ribulose 5-phosphate (R03509, EC 5.3.1.24). Catalysed by phosphoribosylanthranilate isomerase: F7R28_18325.
4) 1-(2-Carboxyphenylamino)-1-deoxy-D-ribulose 5-phosphate => Indoleglycerol phosphate. 1-(2-Carboxyphenylamino)-1-deoxy-D-ribulose 5-phosphate <=> Indoleglycerol phosphate + CO2 + H2O (R03508, EC 4.1.1.48). Catalysed by indole-3-glycerol phosphate synthase: trpC (F7R28_00910).
5) Indoleglycerol phosphate => L-Tryptophan. L-Serine + Indoleglycerol phosphate <=> L-Tryptophan + D-Glyceraldehyde 3-phosphate + H2O (R02722, EC 4.2.1.20). Catalysed by tryptophan synthase alpha chain: F7R28_18335; tryptophan synthase beta chain: trpB (F7R28_18330).

[Ornithine biosynthesis, glutamate => ornithine (module M00028, complete in this genome)]
1) L-Glutamate => N-Acetyl-L-glutamate. Acetyl-CoA + L-Glutamate <=> CoA + N-Acetyl-L-glutamate (R00259, EC 2.3.1.1). Catalysed by glutamate N-acetyltransferase / amino-acid N-acetyltransferase: argJ (F7R28_20125); amino-acid N-acetyltransferase: F7R28_14350; N-acetylglutamate synthase: F7R28_14250.
2) N-Acetyl-L-glutamate => N-Acetyl-L-glutamate 5-phosphate. ATP + N-Acetyl-L-glutamate <=> ADP + N-Acetyl-L-glutamate 5-phosphate (R02649, EC 2.7.2.8). Catalysed by acetylglutamate kinase: argB (F7R28_05990).
3) N-Acetyl-L-glutamate 5-phosphate => N-Acetyl-L-glutamate 5-semialdehyde. N-Acetyl-L-glutamate 5-semialdehyde + Orthophosphate + NADP+ <=> N-Acetyl-L-glutamate 5-phosphate + NADPH + H+ (R03443, EC 1.2.1.38). Catalysed by N-acetyl-gamma-glutamyl-phosphate reductase: argC (F7R28_01810).
4) N-Acetyl-L-glutamate 5-semialdehyde => N-Acetylornithine. N-Acetylornithine + 2-Oxoglutarate <=> N-Acetyl-L-glutamate 5-semialdehyde + L-Glutamate (R02283, EC 2.6.1.11). Catalysed by acetylornithine/N-succinyldiaminopimelate aminotransferase: F7R28_18045.
5) N-Acetylornithine => L-Ornithine. N-Acetylornithine + H2O <=> Acetate + L-Ornithine (R00669, EC 3.5.1.16). Catalysed by acetylornithine deacetylase: argE (F7R28_05550), argE (F7R28_17350). Alternatively: N-Acetylornithine + L-Glutamate <=> L-Ornithine + N-Acetyl-L-glutamate (R02282, EC 2.3.1.35). Catalysed by glutamate N-acetyltransferase / amino-acid N-acetyltransferase: argJ.

[Glycolysis, core module involving three-carbon compounds (module M00002, complete in this genome)]
1) Glycerone phosphate <=> D-Glyceraldehyde 3-phosphate. D-Glyceraldehyde 3-phosphate <=> Glycerone phosphate (R01015, EC 5.3.1.1). Catalysed by triosephosphate isomerase (TIM): F7R28_16865.
2) D-Glyceraldehyde 3-phosphate <=> 3-Phospho-D-glyceroyl phosphate. D-Glyceraldehyde 3-phosphate + Orthophosphate + NAD+ <=> 3-Phospho-D-glyceroyl phosphate + NADH + H+ (R01061, EC 1.2.1.12). Catalysed by glyceraldehyde 3-phosphate dehydrogenase (phosphorylating): gap (F7R28_02300).
3) 3-Phospho-D-glyceroyl phosphate <=> 3-Phospho-D-glycerate. ATP + 3-Phospho-D-glycerate <=> ADP + 3-Phospho-D-glyceroyl phosphate (R01512, EC 2.7.2.3). Catalysed by phosphoglycerate kinase: pgk (F7R28_01415).
4) 3-Phospho-D-glycerate <=> 2-Phospho-D-glycerate. 2-Phospho-D-glycerate <=> 3-Phospho-D-glycerate (R01518, EC 5.4.2.11). Catalysed by 2,3-bisphosphoglycerate-dependent phosphoglycerate mutase: gpmA (F7R28_19835); 2,3-bisphosphoglycerate-dependent phosphoglycerate mutase: F7R28_21055.
5) 2-Phospho-D-glycerate <=> Phosphoenolpyruvate. 2-Phospho-D-glycerate <=> Phosphoenolpyruvate + H2O (R00658, EC 4.2.1.11). Catalysed by enolase 1/2/3: F7R28_16460.
6) Phosphoenolpyruvate => Pyruvate. ATP + Pyruvate <=> ADP + Phosphoenolpyruvate (R00200, EC 2.7.1.40). Catalysed by pyruvate kinase: pyk (F7R28_01410).

[Threonine biosynthesis, aspartate => homoserine => threonine (module M00018, complete in this genome)]
1) L-Aspartate => 4-Phospho-L-aspartate. Reaction R00480 (F7R28_10540), as in step 1 of module M00016.
2) 4-Phospho-L-aspartate => L-Aspartate 4-semialdehyde. Reaction R02291 (asd), as in step 2 of module M00016.
3) L-Aspartate 4-semialdehyde => L-Homoserine. L-Homoserine + NAD+ <=> L-Aspartate 4-semialdehyde + NADH + H+ (R01773, EC 1.1.1.3). Catalysed by homoserine dehydrogenase: F7R28_11270. Alternatively: L-Homoserine + NADP+ <=> L-Aspartate 4-semialdehyde + NADPH + H+ (R01775, EC 1.1.1.3). Catalysed by homoserine dehydrogenase: F7R28_11270.
4) L-Homoserine => O-Phospho-L-homoserine. ATP + L-Homoserine <=> ADP + O-Phospho-L-homoserine (R01771, EC 2.7.1.39). Catalysed by homoserine kinase type II: F7R28_08985.
5) O-Phospho-L-homoserine => L-Threonine. O-Phospho-L-homoserine + H2O <=> L-Threonine + Orthophosphate (R01466, EC 4.2.3.1). Catalysed by threonine synthase: F7R28_02055, F7R28_11275.

[Pentose phosphate pathway, non-oxidative phase, fructose-6P => ribose-5P (module M00007, complete in this genome)]
1) D-Fructose 6-phosphate + D-Glyceraldehyde 3-phosphate <=> D-Erythrose 4-phosphate + D-Xylulose 5-phosphate (R01067, EC 2.2.1.1). Catalysed by transketolase: tkt (F7R28_02305).
2) D-Erythrose 4-phosphate + D-Fructose 6-phosphate <=> Sedoheptulose 7-phosphate + D-Glyceraldehyde 3-phosphate. Sedoheptulose 7-phosphate + D-Glyceraldehyde 3-phosphate <=> D-Erythrose 4-phosphate + D-Fructose 6-phosphate (R08575, EC 2.2.1.2). Catalysed by transaldolase: tal (F7R28_20530).
3) Sedoheptulose 7-phosphate + D-Glyceraldehyde 3-phosphate <=> D-Ribose 5-phosphate + D-Xylulose 5-phosphate (R01641, EC 2.2.1.1). Catalysed by transketolase: tkt.
4) D-Xylulose 5-phosphate <=> D-Ribulose 5-phosphate. D-Ribulose 5-phosphate <=> D-Xylulose 5-phosphate (R01529, EC 5.1.3.1). Catalysed by ribulose-phosphate 3-epimerase: F7R28_00945.
5) D-Ribulose 5-phosphate <=> D-Ribose 5-phosphate. D-Ribose 5-phosphate <=> D-Ribulose 5-phosphate (R01056, EC 5.3.1.6). Catalysed by ribose 5-phosphate isomerase A: rpiA (F7R28_15375).

[Serine biosynthesis, glycerate-3P => serine (module M00020, complete in this genome)]
1) 3-Phospho-D-glycerate <=> 3-Phosphonooxypyruvate. 3-Phospho-D-glycerate + NAD+ <=> 3-Phosphonooxypyruvate + NADH + H+ (R01513, EC 1.1.1.95). Catalysed by D-3-phosphoglycerate dehydrogenase / 2-oxoglutarate reductase: F7R28_05620, F7R28_12975, serA (F7R28_13610).
2) 3-Phosphonooxypyruvate <=> O-Phospho-L-serine. O-Phospho-L-serine + 2-Oxoglutarate <=> 3-Phosphonooxypyruvate + L-Glutamate (R04173, EC 2.6.1.52). Catalysed by phosphoserine aminotransferase: serC (F7R28_09275).
3) O-Phospho-L-serine => L-Serine. O-Phospho-L-serine + H2O <=> L-Serine + Orthophosphate (R00582, EC 3.1.3.3). Catalysed by phosphoserine phosphatase: serB (F7R28_11870).

[Phenylalanine biosynthesis, chorismate => phenylpyruvate => phenylalanine (module M00024, complete in this genome)]
1) Chorismate <=> Prephenate (R01715, EC 5.4.99.5). Catalysed by chorismate mutase / prephenate dehydratase: pheA (F7R28_09270).
2) Prephenate => Phenylpyruvate. Prephenate <=> Phenylpyruvate + H2O + CO2 (R01373, EC 4.2.1.51, 4.2.1.91). Catalysed by cyclohexadienyl dehydratase: F7R28_00310; chorismate mutase / prephenate dehydratase: pheA.
3) Phenylpyruvate => L-Phenylalanine. L-Phenylalanine + 2-Oxoglutarate <=> Phenylpyruvate + L-Glutamate (R00694, EC 2.6.1.57, 2.6.1.9). Catalysed by histidinol-phosphate aminotransferase: F7R28_11695, F7R28_20265; aromatic-amino-acid transaminase: F7R28_11190.

[Tyrosine biosynthesis, chorismate => HPP => tyrosine (module M00025, complete in this genome)]
1) Chorismate => Prephenate. Reaction R01715 (pheA), as in step 1 of module M00024.
2) Prephenate => 3-(4-Hydroxyphenyl)pyruvate. Prephenate + NAD+ <=> 3-(4-Hydroxyphenyl)pyruvate + CO2 + NADH + H+ (R01728, EC 1.3.1.12). Catalysed by prephenate dehydrogenase: F7R28_09265.
3) 3-(4-Hydroxyphenyl)pyruvate => L-Tyrosine. L-Tyrosine + 2-Oxoglutarate <=> 3-(4-Hydroxyphenyl)pyruvate + L-Glutamate (R00734, EC 2.6.1.57, 2.6.1.9). Catalysed by histidinol-phosphate aminotransferase: F7R28_11695, F7R28_20265; aromatic-amino-acid transaminase: F7R28_11190.

[Citrate cycle, first carbon oxidation, oxaloacetate => 2-oxoglutarate (module M00010, complete in this genome)]
1) Oxaloacetate + Acetyl-CoA => Citrate. Citrate + CoA <=> Acetyl-CoA + H2O + Oxaloacetate (R00351, EC 2.3.3.1). Catalysed by citrate synthase: F7R28_10170, gltA (F7R28_18255).
2) Citrate => Isocitrate. Citrate <=> cis-Aconitate + H2O (R01325, EC 4.2.1.3). Catalysed by aconitate hydratase: acnA (F7R28_18145); aconitate hydratase 2 / 2-methylisocitrate dehydratase: F7R28_18200. Then: Isocitrate <=> cis-Aconitate + H2O (R01900, EC 4.2.1.3). Catalysed by aconitate hydratase: acnA; aconitate hydratase 2 / 2-methylisocitrate dehydratase: F7R28_18200. Alternatively: Citrate <=> Isocitrate (R01324, EC 4.2.1.3). Catalysed by aconitate hydratase: acnA; aconitate hydratase 2 / 2-methylisocitrate dehydratase: F7R28_18200.
3) Isocitrate => 2-Oxoglutarate. Isocitrate + NADP+ <=> Oxalosuccinate + NADPH + H+ (R01899, EC 1.1.1.42). Catalysed by isocitrate dehydrogenase: F7R28_13055. Then: Oxalosuccinate <=> 2-Oxoglutarate + CO2 (R00268, EC 1.1.1.42). Catalysed by isocitrate dehydrogenase: F7R28_13055. Alternatively: Isocitrate + NADP+ <=> 2-Oxoglutarate + CO2 + NADPH + H+ (R00267, EC 1.1.1.42). Catalysed by isocitrate dehydrogenase: F7R28_13055.

[Proline biosynthesis, glutamate => proline (module M00015, complete in this genome)]
1) L-Glutamate => L-Glutamyl 5-phosphate. ATP + L-Glutamate <=> ADP + L-Glutamyl 5-phosphate (R00239, EC 2.7.2.11). Catalysed by glutamate 5-kinase: F7R28_20090.
2) L-Glutamyl 5-phosphate => L-Glutamate 5-semialdehyde. L-Glutamate 5-semialdehyde + Orthophosphate + NADP+ <=> L-Glutamyl 5-phosphate + NADPH + H+ (R03313, EC 1.2.1.41). Catalysed by glutamate-5-semialdehyde dehydrogenase: F7R28_01225.
3) L-Glutamate 5-semialdehyde => (S)-1-Pyrroline-5-carboxylate. L-Glutamate 5-semialdehyde <=> (S)-1-Pyrroline-5-carboxylate + H2O (R03314). Non-enzymatic.
4) (S)-1-Pyrroline-5-carboxylate => L-Proline. L-Proline + NADP+ <=> (S)-1-Pyrroline-5-carboxylate + NADPH + H+ (R01251, EC 1.5.1.2). Catalysed by pyrroline-5-carboxylate reductase: F7R28_04820.

[Arginine biosynthesis, ornithine => arginine (module M00844, complete in this genome)]
1) Carbamoyl phosphate + L-Ornithine => L-Citrulline. Carbamoyl phosphate + L-Ornithine <=> Orthophosphate + L-Citrulline (R01398, EC 2.1.3.3). Catalysed by ornithine carbamoyltransferase: argF (F7R28_13995), argF (F7R28_18050).
2) L-Citrulline + L-Aspartate => N-(L-Arginino)succinate. ATP + L-Citrulline + L-Aspartate <=> AMP + Diphosphate + N-(L-Arginino)succinate (R01954, EC 6.3.4.5). Catalysed by argininosuccinate synthase: argG (F7R28_08570).
3) N-(L-Arginino)succinate => L-Arginine + Fumarate. N-(L-Arginino)succinate <=> Fumarate + L-Arginine (R01086, EC 4.3.2.1). Catalysed by argininosuccinate lyase: argH (F7R28_18600).

[Cysteine biosynthesis, serine => cysteine (module M00021, complete in this genome)]
1) L-Serine => O-Acetyl-L-serine. L-Serine + Acetyl-CoA <=> O-Acetyl-L-serine + CoA (R00586, EC 2.3.1.30). Catalysed by serine O-acetyltransferase: F7R28_05975, F7R28_09990, cysE (F7R28_16995).
2) O-Acetyl-L-serine + Hydrogen sulfide => L-Cysteine. O-Acetyl-L-serine + Hydrogen sulfide <=> L-Cysteine + Acetate (R00897, EC 2.5.1.47). Catalysed by cysteine synthase: F7R28_16645.

[Methionine biosynthesis, aspartate => homoserine => methionine (module M00017, partly present)]
1) L-Aspartate => 4-Phospho-L-aspartate. Reaction R00480 (F7R28_10540), as in step 1 of module M00016.
2) 4-Phospho-L-aspartate => L-Aspartate 4-semialdehyde. Reaction R02291 (asd), as in step 2 of module M00016.
3) L-Aspartate 4-semialdehyde => L-Homoserine. Reaction R01773 (F7R28_11270), as in step 3 of module M00018. Alternatively: Reaction R01775 (F7R28_11270), as in step 3 of module M00018.
4) L-Homoserine => O-Succinyl-L-homoserine. Succinyl-CoA + L-Homoserine <=> CoA + O-Succinyl-L-homoserine (R01777, EC 2.3.1.46). Catalysed by homoserine O-acetyltransferase/O-succinyltransferase: F7R28_02500.
5) O-Succinyl-L-homoserine => L-Cystathionine. Reaction R03260. No gene is listed for this step.
6) From the product of step 3: L-Homoserine => O-Phospho-L-homoserine. Reaction R01771 (F7R28_08985), as in step 4 of module M00018.
7) O-Phospho-L-homoserine => L-Cystathionine. Reaction R13363. No gene is listed for this step.
8) L-Cystathionine => L-Homocysteine. L-Cystathionine + H2O <=> L-Homocysteine + Ammonia + Pyruvate (R01286, EC 4.4.1.13). Catalysed by cysteine-S-conjugate beta-lyase: metC (F7R28_02910), F7R28_12600.
9) L-Homocysteine => L-Methionine. 5-Methyltetrahydrofolate + L-Homocysteine <=> Tetrahydrofolate + L-Methionine (R00946, EC 2.1.1.13). Catalysed by 5-methyltetrahydrofolate--homocysteine methyltransferase: F7R28_03300, metH (F7R28_03310). Alternatively: 5-Methyltetrahydropteroyltri-L-glutamate + L-Homocysteine <=> Tetrahydropteroyltri-L-glutamate + L-Methionine (R04405, EC 2.1.1.14). Catalysed by 5-methyltetrahydropteroyltriglutamate--homocysteine methyltransferase: F7R28_17630.

[Isoleucine biosynthesis, pyruvate => 2-oxobutanoate (module M00535, partly present)]
1) Pyruvate => (R)-2-Methylmalate. Reaction R07399. No gene is listed for this step.
2) (R)-2-Methylmalate => 2-Methylmaleate. (R)-2-Methylmalate <=> 2-Methylmaleate + H2O (R03896, EC 4.2.1.35). Catalysed by 3-isopropylmalate/(R)-2-methylmalate dehydratase large subunit: leuC (F7R28_18275); 3-isopropylmalate/(R)-2-methylmalate dehydratase small subunit: leuD (F7R28_18280).
3) 2-Methylmaleate => D-erythro-3-Methylmalate. 2-Methylmaleate + H2O <=> D-erythro-3-Methylmalate (R03898, EC 4.2.1.35). Catalysed by 3-isopropylmalate/(R)-2-methylmalate dehydratase large subunit: leuC; 3-isopropylmalate/(R)-2-methylmalate dehydratase small subunit: leuD.
4) D-erythro-3-Methylmalate => 2-Oxobutanoate. 2-Oxobutanoate + CO2 + NADH + H+ <=> D-erythro-3-Methylmalate + NAD+ (R00994, EC 1.1.1.85). Catalysed by 3-isopropylmalate dehydrogenase: leuB (F7R28_18290).

[Further reactions]
N-Acetyl-L-citrulline => L-Citrulline. N-Acetyl-L-citrulline + H2O <=> Acetate + L-Citrulline (R09107, EC 3.5.1.16). Catalysed by acetylornithine deacetylase: argE.
L-Threonine => 2-Oxobutanoate. L-Threonine <=> 2-Oxobutanoate + Ammonia (R00996, EC 4.3.1.19). Catalysed by threonine dehydratase: F7R28_00545, F7R28_03240, ilvA (F7R28_20585).
S-Adenosyl-L-homocysteine => S-Ribosyl-L-homocysteine. S-Adenosyl-L-homocysteine + H2O <=> S-Ribosyl-L-homocysteine + Adenine (R00194, EC 3.2.2.9). Catalysed by adenosylhomocysteine nucleosidase: F7R28_05715, F7R28_13240.
L-Arginine => L-Ornithine + Urea. L-Arginine + H2O <=> L-Ornithine + Urea (R00551, EC 3.5.3.1). Catalysed by arginase: rocF (F7R28_01245).
D-Fructose 1,6-bisphosphate <=> D-Glyceraldehyde 3-phosphate. D-Fructose 1,6-bisphosphate <=> Glycerone phosphate + D-Glyceraldehyde 3-phosphate (R01068, EC 4.1.2.13). Catalysed by fructose-bisphosphate aldolase, class II: F7R28_01385.
Prephenate => L-Arogenate. Oxaloacetate + L-Arogenate <=> L-Aspartate + Prephenate (R01731, EC 2.6.1.57). Catalysed by aromatic-amino-acid transaminase: F7R28_11190.
L-Arogenate => L-Phenylalanine. L-Arogenate <=> L-Phenylalanine + H2O + CO2 (R00691, EC 4.2.1.51, 4.2.1.91). Catalysed by cyclohexadienyl dehydratase: F7R28_00310; chorismate mutase / prephenate dehydratase: pheA.
D-Ribose 5-phosphate => 5-Phospho-alpha-D-ribose 1-diphosphate. ATP + D-Ribose 5-phosphate <=> AMP + 5-Phospho-alpha-D-ribose 1-diphosphate (R01049, EC 2.7.6.1). Catalysed by ribose-phosphate pyrophosphokinase: prs (F7R28_07300).
3-Methyl-2-oxobutanoic acid => alpha-Isopropylmalate. alpha-Isopropylmalate + CoA <=> Acetyl-CoA + 3-Methyl-2-oxobutanoic acid + H2O (R01213, EC 2.3.3.13). Catalysed by 2-isopropylmalate synthase: F7R28_14795, leuA (F7R28_14800).
alpha-Isopropylmalate => (2R,3S)-3-Isopropylmalate. (2R,3S)-3-Isopropylmalate <=> alpha-Isopropylmalate (R10170, EC 4.2.1.33). Catalysed by 3-isopropylmalate/(R)-2-methylmalate dehydratase large subunit: leuC; 3-isopropylmalate/(R)-2-methylmalate dehydratase small subunit: leuD.
(2R,3S)-3-Isopropylmalate => 4-Methyl-2-oxopentanoate. (2R,3S)-3-Isopropylmalate + NAD+ <=> 4-Methyl-2-oxopentanoate + CO2 + NADH + H+ (R10052, EC 1.1.1.85). Catalysed by 3-isopropylmalate dehydrogenase: leuB.
L-Glutamate => L-Glutamine. ATP + L-Glutamate + Ammonia <=> ADP + Orthophosphate + L-Glutamine (R00253, EC 6.3.1.2). Catalysed by glutamine synthetase: glnA (F7R28_09625), F7R28_11005.
L-Glutamine => L-Glutamate. 2 L-Glutamate + NADP+ <=> L-Glutamine + 2-Oxoglutarate + NADPH + H+ (R00114, EC 1.4.1.13). Catalysed by glutamate synthase (NADPH) large chain: F7R28_20340; glutamate synthase (NADPH) small chain: gltD (F7R28_20335).
L-Threonine <=> Glycine. L-Threonine <=> Glycine + Acetaldehyde (R00751, EC 4.1.2.48). Catalysed by threonine aldolase: ltaE (F7R28_00895).
Glycine <=> L-Serine. 5,10-Methylenetetrahydrofolate + Glycine + H2O <=> Tetrahydrofolate + L-Serine (R00945, EC 2.1.2.1). Catalysed by glycine hydroxymethyltransferase: F7R28_10445.
L-Serine => Pyruvate. L-Serine <=> Pyruvate + Ammonia (R00220, EC 4.3.1.19). Catalysed by threonine dehydratase: F7R28_00545, F7R28_03240, ilvA.
L-Ornithine => L-Proline. L-Ornithine <=> L-Proline + Ammonia (R00671, EC 4.3.1.12). Catalysed by ornithine cyclodeaminase: F7R28_01240.
2-Oxoglutarate <=> L-Glutamate. L-Alanine + 2-Oxoglutarate <=> Pyruvate + L-Glutamate (R00258, EC 2.6.1.2). Catalysed by alanine-synthesizing transaminase: F7R28_11265.
(S)-1-Pyrroline-5-carboxylate => L-Proline. L-Proline + NAD+ <=> (S)-1-Pyrroline-5-carboxylate + NADH + H+ (R01248, EC 1.5.1.2). Catalysed by pyrroline-5-carboxylate reductase: F7R28_04820.
O-Phospho-L-serine => L-Cysteine. O-Phospho-L-serine + Hydrogen sulfide <=> L-Cysteine + Orthophosphate (R07274, EC 2.5.1.47). Catalysed by cysteine synthase: F7R28_16645.
L-Phenylalanine => L-Tyrosine. Tetrahydrobiopterin + L-Phenylalanine + Oxygen <=> Dihydrobiopterin + L-Tyrosine + H2O (R01795, EC 1.14.16.1). Catalysed by phenylalanine-4-hydroxylase: F7R28_00315.
L-Histidinol => L-Histidine. L-Histidinol + 2 NAD+ + H2O <=> L-Histidine + 2 NADH + 2 H+ (R01158, EC 1.1.1.23). Catalysed by histidinol dehydrogenase: hisD.
L-Leucine <=> 4-Methyl-2-oxopentanoate. L-Leucine + 2-Oxoglutarate <=> 4-Methyl-2-oxopentanoate + L-Glutamate (R01090, EC 2.6.1.42). Catalysed by branched-chain amino acid aminotransferase: F7R28_03660.

[Modules complete in this genome]
Valine/isoleucine biosynthesis, pyruvate => valine / 2-oxobutanoate => isoleucine (M00019)
Serine biosynthesis, glycerate-3P => serine (M00020)
Cysteine biosynthesis, serine => cysteine (M00021)
Shikimate pathway, phosphoenolpyruvate + erythrose-4P => chorismate (M00022)
Tryptophan biosynthesis, chorismate => tryptophan (M00023)
Phenylalanine biosynthesis, chorismate => phenylpyruvate => phenylalanine (M00024)
Tyrosine biosynthesis, chorismate => HPP => tyrosine (M00025)
Histidine biosynthesis, PRPP => histidine (M00026)
Ornithine biosynthesis, glutamate => ornithine (M00028)
Citrate cycle, first carbon oxidation, oxaloacetate => 2-oxoglutarate (M00010)
Glycolysis, core module involving three-carbon compounds (M00002)
PRPP biosynthesis, ribose-5P => PRPP (M00005)
Pentose phosphate pathway, non-oxidative phase, fructose-6P => ribose-5P (M00007)
Proline biosynthesis, glutamate => proline (M00015)
Lysine biosynthesis, succinyl-DAP pathway, aspartate => lysine (M00016)
Threonine biosynthesis, aspartate => homoserine => threonine (M00018)
Isoleucine biosynthesis, threonine => 2-oxobutanoate => isoleucine (M00570)
Leucine biosynthesis, 2-oxoisovalerate => 2-oxoisocaproate (M00432)
Arginine biosynthesis, ornithine => arginine (M00844)
